# Nitrogen metabolism - Stutzerimonas stutzeri A1501
KEGG pathway psa00910
Organism: Stutzerimonas stutzeri A1501 (Prokaryotes > Bacteria > other Gammaproteobacteria > Stutzerimonas)
Genes are placed on KEGG's reference pathway by orthology. The organism may not use every step.
Class: Metabolism > Energy metabolism

The biological process of the nitrogen cycle is a complex interplay among different microorganisms catalyzing different reactions, where nitrogen is found in various oxidation states ranging from +5 in nitrate to -3 in ammonia. The core nitrogen cycle involves four reduction pathways and two oxidation pathways. Nitrogen fixation is the process of reducing atmospheric molecular nitrogen to ammonia, a biologically useful reduced form incorporated into amino acids and other vital compounds. The ability of fixing atmospheric nitrogen by the nitrogenase enzyme complex is present in restricted prokaryotes (diazotrophs). The other reduction pathways are assimilatory nitrate reduction and dissimilatory nitrate reduction both for conversion to ammonia, and denitrification. Denitrification is a respiration in which nitrate or nitrite is reduced as a terminal electron acceptor under low oxygen or anoxic conditions, producing gaseous nitrogen compounds (N2, NO and N2O) to the atmosphere. The two oxidation pathways are nitrification and anaerobic ammonium oxidation (anammox). Nitrification is the oxidation of ammonia (NH3) with oxygen into nitrite followed by the oxidation of nitrite into nitrate. The first step is performed by ammonia-oxidizing microorganisms (e.g., Nitrosomonas and Nitrosococcus) and the second step by nitrite-oxidizing microorganisms (e.g., Nitrobacter). Anammox is a biochemical process of oxidizing ammonium (NH4+) into dinitrogen gas (N2) using nitrite as an electron acceptor. It occurs in the anammoxosome, a membrane bound compartment inside the cytoplasm, of anammox bacteria (e.g., Planctomycetes).

## Denitrification, nitrate => nitrogen (module M00529, complete in this genome)
(1) Nitrate <=> Nitrite. Nitrite + Acceptor + H2O <=> Nitrate + Reduced acceptor (R00798, EC 1.7.99.-). Catalysed by nitrate reductase / nitrite oxidoreductase, alpha subunit: narG (PST_0896); nitrate reductase / nitrite oxidoreductase, beta subunit: narH (PST_0897); assimilatory nitrate reductase catalytic subunit: PST_2411; nitrate reductase gamma subunit: narI (PST_0899); nitrate reductase (cytochrome): napA (PST_1268); nitrate reductase (cytochrome), electron transfer subunit: napB (PST_1267).
  Alternative to step 1: Nitrate => Nitrite. 2 Ferrocytochrome + Nitrate <=> 2 Ferricytochrome + Nitrite + H2O (R03071, EC 1.9.6.1). Catalysed by nitrate reductase (cytochrome): napA.
(2) Nitrite => Nitric oxide. Nitric oxide + H2O + Ferricytochrome c <=> Nitrite + Ferrocytochrome c + H+ (R00783, EC 1.7.2.1). Catalysed by nitrite reductase (NO-forming) / hydroxylamine reductase: nirS (PST_3532). Alternatively: Nitric oxide + H2O + Oxidized azurin <=> Nitrite + Reduced azurin + H+ (R00785, EC 1.7.2.1). Catalysed by nitrite reductase (NO-forming) / hydroxylamine reductase: nirS.
(3) Nitric oxide => Nitrous oxide. 2 Nitric oxide + 2 Ferrocytochrome c + 2 H+ <=> Nitrous oxide + 2 Ferricytochrome c + H2O (R00294, EC 1.7.2.5). Catalysed by nitric oxide reductase subunit C: norC (PST_3522); nitric oxide reductase subunit B: norB (PST_3521).
(4) Nitrous oxide => Nitrogen. Nitrogen + 2 Ferricytochrome c + H2O <=> Nitrous oxide + 2 Ferrocytochrome c + 2 H+ (R02804, EC 1.7.2.4). Catalysed by nitrous-oxide reductase: nosZ (PST_3550).

## Dissimilatory nitrate reduction, nitrate => ammonia (module M00530, complete in this genome)
(1) Nitrate => Nitrite. Reaction R00798 (narG, narH, PST_2411, narI, napA, napB), as in step 1 of module M00529. Alternatively: Nitrate + Hydroquinone <=> Nitrite + Quinone + H2O (R09497, EC 1.7.5.1). Catalysed by nitrate reductase / nitrite oxidoreductase, alpha subunit: narG; nitrate reductase / nitrite oxidoreductase, beta subunit: narH; nitrate reductase gamma subunit: narI. Alternatively: Reaction R03071 (napA), as in the alternative to step 1 of module M00529.
(2) Nitrite => Ammonia. Ammonia + 3 NAD+ + 2 H2O <=> Nitrite + 3 NADH + 3 H+ (R00787, EC 1.7.1.15, 1.7.1.4). Catalysed by nitrite reductase (NADH) large subunit: PST_1955; nitrite reductase (NADH) small subunit: PST_1954; nitrite reductase [NAD(P)H] small subunit: PST_2410; nitrite reductase [NAD(P)H] large subunit: PST_2409.

## Further reactions
  Nitrite => Ammonia. Ammonia + 3 NADP+ + 2 H2O <=> Nitrite + 3 NADPH + 3 H+ (R00789, EC 1.7.1.4). Catalysed by nitrite reductase [NAD(P)H] small subunit: PST_2410; nitrite reductase [NAD(P)H] large subunit: PST_2409.
  Hydroxylamine => Ammonia. Ammonia + NAD+ + H2O <=> Hydroxylamine + NADH + H+ (R00143, EC 1.7.99.1). Catalysed by nitrite reductase (NO-forming) / hydroxylamine reductase: nirS.

## Other genes on the map
  narK (PST_0893): nitrite extrusion protein [K02575]
  narM (PST_0895): nitrate transporter [K02575]
  nasA (PST_2406): nitrate transporter [K02575]
  nasF (PST_4092): NrtA-type periplasmic nitrate transport binding protein, probable [K15576]
  nasE (PST_4093): nitrate ABC transporter permease protein [K15577]
  nasD (PST_4094): nitrate ABC transporter, ATP-binding protein, putative [K15578; EC 7.3.2.4]

## Modules complete in this genome
  Denitrification, nitrate => nitrogen (M00529)
  Assimilatory nitrate reduction, nitrate => ammonia (M00531)
  Dissimilatory nitrate reduction, nitrate => ammonia (M00530)
  Nitrogen fixation, nitrogen => ammonia (M00175)
